Protein export - Mycoplasmoides gallisepticum NC96_1596-4-2P
KEGG pathway mgnc03060
Organism: Mycoplasmoides gallisepticum NC96_1596-4-2P (Prokaryotes > Bacteria > Mycoplasmatota > Mycoplasmoides)
The steps and any description are KEGG's general ones. This genome's genes are matched to them by orthology.
Only part of this genome's gene assignments is listed here.
Class: Genetic Information Processing > Folding, sorting and degradation

[Genes]
* secA (HFMG96NCA_0211): preprotein translocase subunit SecA [K03070; EC 7.4.2.8]
* secE (HFMG96NCA_5140): preprotein translocase subunit SecE [K03073]
* secY (HFMG96NCA_0454): preprotein translocase subunit SecY [K03076]
* lspA (HFMG96NCA_1709): signal peptidase II [K03101; EC 3.4.23.36]
* ffh (HFMG96NCA_2203): signal recognition particle subunit SRP54 [K03106; EC 3.6.5.4]
* ftsY (HFMG96NCA_1329): fused signal recognition particle receptor [K03110]
* yidC_oxaA (HFMG96NCA_0048): YidC/Oxa1 family membrane protein insertase [K03217]
* HFMG96NCA_1500: conserved hypothetical membrane protein [K12257]
